SRR9205864.asm1 (Gibbons-Lab/2021_microbiome_course_data): Transport, Inner Membrane (part 1 of 2)
Organism: an organism or community that the file does not name
224 reactions and 85 genes.
The model file names no subsystems; reactions are grouped by the subsystem or pathway that their identifiers have in BiGG, VMH, KEGG or MetaCyc, so a group may be only a fragment of its pathway.

1. 1,2 diacylglycerol transport via flipping (periplasm to cytoplasm, n-C12:0)
   1,2-Diacyl-sn-glycerol (didodecanoyl, n-C12:0) [periplasm] -> 1,2-Diacyl-sn-glycerol (didodecanoyl, n-C12:0) [cytosol]

2. 1,2 diacylglycerol transport via flipping (periplasm to cytoplasm, n-C14:0)
   1,2-Diacyl-sn-glycerol (ditetradecanoyl, n-C14:0) [periplasm] -> 1,2-Diacyl-sn-glycerol (ditetradecanoyl, n-C14:0) [cytosol]

3. 1,2 diacylglycerol transport via flipping (periplasm to cytoplasm, n-C14:1)
   1,2-Diacyl-sn-glycerol (ditetradec-7-enoyl, n-C14:1) [periplasm] -> 1,2-Diacyl-sn-glycerol (ditetradec-7-enoyl, n-C14:1) [cytosol]

4. 1,2 diacylglycerol transport via flipping (periplasm to cytoplasm, n-C16:0)
   1,2-Diacyl-sn-glycerol (dihexadecanoyl, n-C16:0) [periplasm] -> 1,2-Diacyl-sn-glycerol (dihexadecanoyl, n-C16:0) [cytosol]

5. 1,2 diacylglycerol transport via flipping (periplasm to cytoplasm, n-C16:1)
   1,2-Diacyl-sn-glycerol (dihexadec-9-enoyl, n-C16:1) [periplasm] -> 1,2-Diacyl-sn-glycerol (dihexadec-9-enoyl, n-C16:1) [cytosol]

6. 1,2 diacylglycerol transport via flipping (periplasm to cytoplasm, n-C18:0)
   1,2-Diacyl-sn-glycerol (dioctadecanoyl, n-C18:0) [periplasm] -> 1,2-Diacyl-sn-glycerol (dioctadecanoyl, n-C18:0) [cytosol]

7. 1,2 diacylglycerol transport via flipping (periplasm to cytoplasm, n-C18:1)
   1,2-Diacyl-sn-glycerol (dioctadec-11-enoyl, n-C18:1) [periplasm] -> 1,2-Diacyl-sn-glycerol (dioctadec-11-enoyl, n-C18:1) [cytosol]

8. 1,4-alpha-D-glucan transport via ABC system (periplasm)
   1,4-alpha-D-glucan [periplasm] + ATP [cytosol] + H2O [cytosol] -> 1,4-alpha-D-glucan [cytosol] + ADP [cytosol] + H+ [cytosol] + Phosphate [cytosol]

9. 2 5 diketo D gluconate transport via proton symport  reversible  periplasm
   2,5-diketo-D-gluconate [periplasm] + H+ [periplasm] -> 2,5-diketo-D-gluconate [cytosol] + H+ [cytosol]

10. 2-Acyl-sn-glycero-3-phosphoethanolamine (n-C12:0) transporter via facilitated diffusion (periplasm)
   2-Acyl-sn-glycero-3-phosphoethanolamine (n-C12:0) [periplasm] -> 2-Acyl-sn-glycero-3-phosphoethanolamine (n-C12:0) [cytosol]

11. 2-Acyl-sn-glycero-3-phosphoethanolamine (n-C14:0) transporter via facilitated diffusion (periplasm)
   2-Acyl-sn-glycero-3-phosphoethanolamine (n-C14:0) [periplasm] -> 2-Acyl-sn-glycero-3-phosphoethanolamine (n-C14:0) [cytosol]

12. 2-Acyl-sn-glycero-3-phosphoethanolamine (n-C14:1) transporter via facilitated diffusion (periplasm)
   2-Acyl-sn-glycero-3-phosphoethanolamine (n-C14:1) [periplasm] -> 2-Acyl-sn-glycero-3-phosphoethanolamine (n-C14:1) [cytosol]

13. 2-Acyl-sn-glycero-3-phosphoethanolamine (n-C16:0) transporter via facilitated diffusion (periplasm)
   2-Acyl-sn-glycero-3-phosphoethanolamine (n-C16:0) [periplasm] -> 2-Acyl-sn-glycero-3-phosphoethanolamine (n-C16:0) [cytosol]

14. 2-Acyl-sn-glycero-3-phosphoethanolamine (n-C16:1) transporter via facilitated diffusion (periplasm)
   2-Acyl-sn-glycero-3-phosphoethanolamine (n-C16:1) [periplasm] -> 2-Acyl-sn-glycero-3-phosphoethanolamine (n-C16:1) [cytosol]

15. 2-Acyl-sn-glycero-3-phosphoethanolamine (n-C18:0) transporter via facilitated diffusion (periplasm)
   2-Acyl-sn-glycero-3-phosphoethanolamine (n-C18:0) [periplasm] -> 2-Acyl-sn-glycero-3-phosphoethanolamine (n-C18:0) [cytosol]

16. 2-Acyl-sn-glycero-3-phosphoethanolamine (n-C18:1) transporter via facilitated diffusion (periplasm)
   2-Acyl-sn-glycero-3-phosphoethanolamine (n-C18:1) [periplasm] -> 2-Acyl-sn-glycero-3-phosphoethanolamine (n-C18:1) [cytosol]

17. 2-Acyl-sn-glycero-3-phosphoglycerol (n-C12:0) transporter via facilitated diffusion (periplasm)
   2-Acyl-sn-glycero-3-phosphoglycerol (n-C12:0) [periplasm] -> 2-Acyl-sn-glycero-3-phosphoglycerol (n-C12:0) [cytosol]

18. 2-Acyl-sn-glycero-3-phosphoglycerol (n-C14:1) transporter via facilitated diffusion (periplasm)
   2-Acyl-sn-glycero-3-phosphoglycerol (n-C14:1) [periplasm] -> 2-Acyl-sn-glycero-3-phosphoglycerol (n-C14:1) [cytosol]

19. 2-Acyl-sn-glycero-3-phosphoglycerol (n-C16:1) transporter via facilitated diffusion (periplasm)
   2-Acyl-sn-glycero-3-phosphoglycerol (n-C16:1) [periplasm] -> 2-Acyl-sn-glycero-3-phosphoglycerol (n-C16:1) [cytosol]

20. 2-Acyl-sn-glycero-3-phosphoglycerol (n-C18:1) transporter via facilitated diffusion (periplasm)
   2-Acyl-sn-glycero-3-phosphoglycerol (n-C18:1) [periplasm] -> 2-Acyl-sn-glycero-3-phosphoglycerol (n-C18:1) [cytosol]

21. 2 ketogluconate transporter
   2-Dehydro-D-gluconate [periplasm] + H+ [periplasm] -> 2-Dehydro-D-gluconate [cytosol] + H+ [cytosol]

22. 4-hydroxybenzoate transport out via antiporter
   4-Hydroxybenzoate [cytosol] + H+ [periplasm] -> 4-Hydroxybenzoate [periplasm] + H+ [cytosol]
   Genes: k141_16_61

23. 4 Oxopentanoate transport via Na symport
   4 Oxopentanoate [periplasm] + Sodium [periplasm] -> 4 Oxopentanoate [cytosol] + Sodium [cytosol]

24. N-Acetyl-D-glucosamine transport via PEP:Pyr PTS  (periplasm)
   N-Acetyl-D-glucosamine [periplasm] + Phosphoenolpyruvate [cytosol] -> N-Acetyl-D-glucosamine 6-phosphate [cytosol] + Pyruvate [cytosol]
   Genes: k141_1198_79

25. Acetate transport in via proton symport
   Acetate [periplasm] + 2 H+ [periplasm] -> Acetate [cytosol] + 2 H+ [cytosol]

26. Adenine transport via proton symport (reversible) (periplasm)
   Adenine [periplasm] + H+ [periplasm] -> Adenine [cytosol] + H+ [cytosol]
   Genes: k141_2757_88

27. Adenosine transport in via proton symport (periplasm)
   Adenosine [periplasm] + H+ [periplasm] -> Adenosine [cytosol] + H+ [cytosol]
   Genes: k141_374_53

28. AEP transport via ABC system periplasm
   2-Aminoethylphosphonate [periplasm] + ATP [cytosol] + H2O [cytosol] -> 2-Aminoethylphosphonate [cytosol] + ADP [cytosol] + H+ [cytosol] + Phosphate [cytosol]
   Genes: k141_374_49

29. L-alanine transport via ABC system (periplasm)
   L-Alanine [periplasm] + ATP [cytosol] + H2O [cytosol] -> ADP [cytosol] + L-Alanine [cytosol] + H+ [cytosol] + Phosphate [cytosol]
   Genes: k141_3074_50 or (k141_1198_104 and k141_3074_50)

30. L-alanine transport in via sodium symport (periplasm)
   L-Alanine [periplasm] + Sodium [periplasm] -> L-Alanine [cytosol] + Sodium [cytosol]
   Genes: k141_3145_124

31. Ampicilin transport  periplasm
   Ampicillin [periplasm] -> Ampicillin [cytosol]

32. L-arginine transport via ABC system (periplasm), EC 3.6.3.21
   L-Arginine [periplasm] + ATP [cytosol] + H2O [cytosol] -> ADP [cytosol] + L-Arginine [cytosol] + H+ [cytosol] + Phosphate [cytosol]
   Genes: k141_1702_1 or k141_3074_52 or k141_3467_31

33. Arsenate reversible transport via symport (periplasm)
   Arsenate [periplasm] + H+ [periplasm] -> Arsenate [cytosol] + H+ [cytosol]
   Genes: k141_2757_311

34. L-aspartate transport via ABC system (periplasm), EC 3.6.3.21
   L-Aspartate [periplasm] + ATP [cytosol] + H2O [cytosol] -> ADP [cytosol] + L-Aspartate [cytosol] + H+ [cytosol] + Phosphate [cytosol]
   Genes: k141_1702_1 or k141_3074_52 or k141_374_49

35. L-aspartate uptake via facillitated diffusion
   L-Aspartate [periplasm] <-> L-Aspartate [cytosol]
   Genes: k141_3691_178

36. Succinate:aspartate antiporter (periplasm)
   L-Aspartate [periplasm] + Succinate [cytosol] <-> L-Aspartate [cytosol] + Succinate [periplasm]
   Genes: k141_2757_414

37. Succinate transport via diffusion in (periplasm)
   Succinate [periplasm] <-> Succinate [cytosol]
   Genes: k141_3691_178

38. Succinate:fumarate antiporter (periplasm)
   Fumarate [periplasm] + Succinate [cytosol] <-> Fumarate [cytosol] + Succinate [periplasm]
   Genes: k141_2757_414

39. Fumarate transport via diffusion in (periplasm)
   Fumarate [periplasm] <-> Fumarate [cytosol]
   Genes: k141_3691_178

40. Succintate transport via proton symport (3 H) (periplasm)
   3 H+ [periplasm] + Succinate [periplasm] -> 3 H+ [cytosol] + Succinate [cytosol]
   Genes: k141_2757_414

41. Succinate:malate antiporter (periplasm)
   L-Malate [periplasm] + Succinate [cytosol] <-> L-Malate [cytosol] + Succinate [periplasm]
   Genes: k141_2757_414

42. Succinate:D-tartrate antiporter (periplasm)
   Succinate [cytosol] + D-tartrate [periplasm] <-> Succinate [periplasm] + D-tartrate [cytosol]
   Genes: k141_2757_414

43. D Tartrate facilitated transport periplasm
   D-tartrate [periplasm] <-> D-tartrate [cytosol]
   Genes: k141_2922_285

44. L-asparate transport via proton symport (3 H) (periplasm)
   L-Aspartate [periplasm] + 3 H+ [periplasm] -> L-Aspartate [cytosol] + 3 H+ [cytosol]
   Genes: k141_2757_414

45. Benzoate transport in via proton symport (periplasm)
   Benzoate [periplasm] + H+ [periplasm] -> Benzoate [cytosol] + H+ [cytosol]

46. Calcium transport via ABC system (periplasm), EC 3.6.3.8
   ATP [cytosol] + Calcium [periplasm] + H2O [cytosol] -> ADP [cytosol] + Calcium [cytosol] + H+ [cytosol] + Phosphate [cytosol]
   Genes: k141_2105_21

47. Choline transport via ABC system (periplasm)
   ATP [cytosol] + Choline [periplasm] + H2O [cytosol] -> ADP [cytosol] + Choline [cytosol] + H+ [cytosol] + Phosphate [cytosol]
   Genes: k141_1198_165 or (k141_1198_164 and k141_1198_165)

48. Chloramphenicol transport via diffusion  periplasm to cytosol
   Chloramphenicol [periplasm] -> Chloramphenicol [cytosol]

49. CO2 transporter via diffusion (periplasm)
   CO2 [periplasm] <-> CO2 [cytosol]
   Genes: none (spontaneous)

50. L-carnitine transport via ABC system (periplasm)
   ATP [cytosol] + L-Carnitine [periplasm] + H2O [cytosol] -> ADP [cytosol] + L-Carnitine [cytosol] + H+ [cytosol] + Phosphate [cytosol]
   Genes: k141_1198_165 or (k141_1198_164 and k141_1198_165)

51. Crotonobetaine transport via ABC system (periplasm)
   ATP [cytosol] + Crotonobetaine [periplasm] + H2O [cytosol] -> ADP [cytosol] + Crotonobetaine [cytosol] + H+ [cytosol] + Phosphate [cytosol]
   Genes: k141_1198_164 and k141_1198_165

52. Cronobetaine outward transport (H+ antiport)
   Crotonobetaine [periplasm] + H+ [periplasm] <-> Crotonobetaine [cytosol] + H+ [cytosol]

53. Copper transport via ABC system (periplasm), EC 3.6.3.4
   ATP [cytosol] + Copper [periplasm] + H2O [cytosol] -> ADP [cytosol] + Copper [cytosol] + H+ [cytosol] + Phosphate [cytosol]
   Genes: k141_2914_25 or k141_3691_217

54. Cytidine transport in via proton symport (periplasm)
   Cytidine [periplasm] + H+ [periplasm] -> Cytidine [cytosol] + H+ [cytosol]
   Genes: k141_374_53

55. Co transport via diffusion (periplasm to cytosol)
   Carbon monoxide [periplasm] <-> Carbon monoxide [cytosol]
   Genes: none (spontaneous)

56. Deoxyadenosine transport in via proton symport (periplasm)
   Deoxyadenosine [periplasm] + H+ [periplasm] -> Deoxyadenosine [cytosol] + H+ [cytosol]
   Genes: k141_374_53

57. D-alanine transport via ABC peptide transporter
   D-Alanine [periplasm] + ATP [cytosol] + H2O [cytosol] -> ADP [cytosol] + D-Alanine [cytosol] + H+ [cytosol] + Phosphate [cytosol]

58. Deoxycytidine transport in via proton symport (periplasm)
   Deoxycytidine [periplasm] + H+ [periplasm] -> Deoxycytidine [cytosol] + H+ [cytosol]
   Genes: k141_374_53

59. Deoxyguanosine transport in via proton symport (periplasm)
   Deoxyguanosine [periplasm] + H+ [periplasm] -> Deoxyguanosine [cytosol] + H+ [cytosol]
   Genes: k141_374_53

60. Deoxyinosine transport in via proton symport (periplasm)
   Deoxyinosine [periplasm] + H+ [periplasm] -> Deoxyinosine [cytosol] + H+ [cytosol]
   Genes: k141_374_53

61. Deoxy D ribose transport via proton symport periplasm
   Deoxyribose [periplasm] + H+ [periplasm] -> Deoxyribose [cytosol] + H+ [cytosol]
   Genes: k141_2105_108

62. Deoxyuridine transport in via proton symport (periplasm)
   Deoxyuridine [periplasm] + H+ [periplasm] -> Deoxyuridine [cytosol] + H+ [cytosol]
   Genes: k141_374_53

63. 1-deoxy-d-xyluose transport
   1-deoxy-D-xylulose [periplasm] + H+ [periplasm] -> 1-deoxy-D-xylulose [cytosol] + H+ [cytosol]

64. D-lactate transport via proton symport (periplasm)
   H+ [periplasm] + D-Lactate [periplasm] -> H+ [cytosol] + D-Lactate [cytosol]
   Genes: k141_2757_316

65. Ethanolamine transport in via proton symport
   Ethanolamine [periplasm] + H+ [periplasm] -> Ethanolamine [cytosol] + H+ [cytosol]
   Genes: k141_333_84

66. Ethanol reversible transport via diffusion (periplasm)
   Ethanol [periplasm] <-> Ethanol [cytosol]
   Genes: none (spontaneous)

67. Fatty-acid--CoA ligase (isobutanoate transport via vectoral Co-A coupling)
   ATP [cytosol] + CoA [cytosol] + H+ [periplasm] + Isobutyrate [periplasm] -> AMP [cytosol] + H+ [cytosol] + Isobutyryl-CoA [cytosol] + Diphosphate [cytosol]
   Genes: k141_2922_111

68. Fatty-acid--CoA ligase (butanoate transport via vectoral Co-A coupling)
   ATP [cytosol] + Butyrate (n-C4:0) [periplasm] + CoA [cytosol] + H+ [periplasm] -> AMP [cytosol] + Butanoyl-CoA [cytosol] + H+ [cytosol] + Diphosphate [cytosol]
   Genes: k141_2922_111

69. Fatty-acid--CoA ligase (isovalerate transport via vectoral Co-A coupling)
   3-Methylbutanoic acid [periplasm] + ATP [cytosol] + CoA [cytosol] + H+ [periplasm] -> AMP [cytosol] + H+ [cytosol] + Isovaleryl-CoA [cytosol] + Diphosphate [cytosol]
   Genes: k141_2922_111

70. Fatty-acid--CoA ligase (pentanoate / valerate transport via vectoral Co-A coupling)
   ATP [cytosol] + CoA [cytosol] + H+ [periplasm] + Pentanoate [periplasm] -> AMP [cytosol] + H+ [cytosol] + Diphosphate [cytosol] + Pentanoyl-CoA [cytosol]
   Genes: k141_2757_325 or k141_2922_111 or k141_578_4

71. Formaldehyde transport via diffusion (periplasm)
   Formaldehyde [periplasm] <-> Formaldehyde [cytosol]
   Genes: none (spontaneous)

72. Iron (III) transport via ABC system (GTP) (periplasm)
   Iron (Fe3+) [periplasm] + GTP [cytosol] + H2O [cytosol] -> Iron (Fe3+) [cytosol] + GDP [cytosol] + H+ [cytosol] + Phosphate [cytosol]
   Genes: k141_2757_446

73. Enterochelin transport2 via ABC system periplasm
   ATP [cytosol] + Enterochelin [cytosol] + H2O [cytosol] -> ADP [cytosol] + Enterochelin [periplasm] + H+ [cytosol] + Phosphate [cytosol]
   Genes: k141_3691_176 or k141_3691_254

74. Fructose transport via PEP:Pyr PTS (f6p generating) (periplasm)
   D-Fructose [periplasm] + Phosphoenolpyruvate [cytosol] -> D-Fructose 6-phosphate [cytosol] + Pyruvate [cytosol]
   Genes: k141_1198_79

75. D-fructose transport via PEP:Pyr PTS (periplasm)
   D-Fructose [periplasm] + Phosphoenolpyruvate [cytosol] -> D-Fructose 1-phosphate [cytosol] + Pyruvate [cytosol]
   Genes: k141_1198_79

76. L-fucose transport via proton symport (periplasm)
   L-Fucose [periplasm] + H+ [periplasm] -> L-Fucose [cytosol] + H+ [cytosol]
   Genes: k141_3467_601

77. Fumarate transport via proton symport (3 H) (periplasm)
   Fumarate [periplasm] + 3 H+ [periplasm] -> Fumarate [cytosol] + 3 H+ [cytosol]
   Genes: k141_2757_414

78. D-galactarte transport via proton symport, reversible (periplasm)
   D-Galactarate [periplasm] + H+ [periplasm] -> D-Galactarate [cytosol] + H+ [cytosol]
   Genes: k141_3467_299

79. D-galactose transport via ABC system (periplasm), EC 3.6.3.17
   ATP [cytosol] + D-Galactose [periplasm] + H2O [cytosol] -> ADP [cytosol] + D-Galactose [cytosol] + H+ [cytosol] + Phosphate [cytosol]
   Genes: k141_3679_1

80. D-galactose transport in via proton symport (periplasm)
   D-Galactose [periplasm] + H+ [periplasm] -> D-Galactose [cytosol] + H+ [cytosol]
   Genes: k141_578_83

81. D-glucose transport via ABC system (periplasm), EC 3.6.3.17
   ATP [cytosol] + D-Glucose [periplasm] + H2O [cytosol] -> ADP [cytosol] + D-Glucose [cytosol] + H+ [cytosol] + Phosphate [cytosol]
   Genes: k141_1198_165 or k141_3679_1

82. D-glucose transport via PEP:Pyr PTS (periplasm)
   D-Glucose [periplasm] + Phosphoenolpyruvate [cytosol] -> D-Glucose 6-phosphate [cytosol] + Pyruvate [cytosol]
   Genes: k141_1198_79

83. D-glucose transport in via proton symport (periplasm)
   D-Glucose [periplasm] + H+ [periplasm] -> D-Glucose [cytosol] + H+ [cytosol]
   Genes: k141_3467_256 or k141_578_83

84. L-glutamine transport via ABC system (periplasm), EC 3.6.3.21
   ATP [cytosol] + L-Glutamine [periplasm] + H2O [cytosol] -> ADP [cytosol] + L-Glutamine [cytosol] + H+ [cytosol] + Phosphate [cytosol]
   Genes: k141_3467_31 or k141_3467_581

85. 4-aminobutyrate/glutamate antiport (periplasm)
   4-Aminobutanoate [cytosol] + L-Glutamate [periplasm] <-> 4-Aminobutanoate [periplasm] + L-Glutamate [cytosol]
   Genes: k141_3467_76

86. L-glutamate transport via ABC system (periplasm), EC 3.6.3.21
   ATP [cytosol] + L-Glutamate [periplasm] + H2O [cytosol] -> ADP [cytosol] + L-Glutamate [cytosol] + H+ [cytosol] + Phosphate [cytosol]
   Genes: k141_1702_1 or k141_3074_52 or k141_374_49

87. Glycolate transport via proton symport, reversible (periplasm)
   Glycolate [periplasm] + H+ [periplasm] -> Glycolate [cytosol] + H+ [cytosol]
   Genes: k141_2757_316

88. Glycerol transport via channel (periplasm)
   Glycerol [cytosol] <-> Glycerol [periplasm]
   Genes: none (spontaneous)

89. Glycine transport in via sodium symport (periplasm)
   Glycine [periplasm] + Sodium [periplasm] -> Glycine [cytosol] + Sodium [cytosol]
   Genes: k141_3145_124

90. Glutathione export via ABC system (cytoplasm to periplasm)
   ATP [cytosol] + Reduced glutathione [cytosol] + H2O [cytosol] -> ADP [cytosol] + Reduced glutathione [periplasm] + H+ [cytosol] + Phosphate [cytosol]
   Genes: k141_2757_60 or k141_3691_254 or (k141_2757_290 and k141_2757_58) or (k141_2757_290 and k141_2757_60) or (k141_2757_290 and k141_3107_110) or (k141_2757_290 and k141_3691_254) or (k141_3467_331 and k141_3691_254)

91. Guanine transport in via proton symport (periplasm)
   Guanine [periplasm] + H+ [periplasm] -> Guanine [cytosol] + H+ [cytosol]
   Genes: k141_2757_88

92. Guanine transport via diffusion (periplasm)
   Guanine [periplasm] <-> Guanine [cytosol]
   Genes: k141_2757_88

93. Bicarbonate transport (Na/HCO3 cotransport periplasme)
   Bicarbonate [periplasm] + Sodium [periplasm] -> Bicarbonate [cytosol] + Sodium [cytosol]
   Genes: k141_7_1

94. H2O transport via diffusion (periplasm)
   H2O [periplasm] <-> H2O [cytosol]
   Genes: none (spontaneous)

95. Hydrogen transport diffusion (periplasm)
   Hydrogen [periplasm] <-> Hydrogen [cytosol]
   Genes: none (spontaneous)

96. Mercury  Hg2  transport via diffusion  periplasm to cytoplasm
   Mercury charged 2 [periplasm] -> Mercury charged 2 [cytosol]

97. L-histidine transport via ABC system (periplasm), EC 3.6.3.21
   ATP [cytosol] + H2O [cytosol] + L-Histidine [periplasm] -> ADP [cytosol] + H+ [cytosol] + L-Histidine [cytosol] + Phosphate [cytosol]
   Genes: k141_3074_52

98. L-isoleucine transport via ABC system (periplasm)
   ATP [cytosol] + H2O [cytosol] + L-Isoleucine [periplasm] -> ADP [cytosol] + H+ [cytosol] + L-Isoleucine [cytosol] + Phosphate [cytosol]
   Genes: k141_3074_50 or k141_3074_52 or (k141_1198_104 and k141_3074_50) or (k141_3074_50 and k141_3679_1)

99. Indole transport via proton symport, irreversible (periplasm)
   H+ [periplasm] + Indole [periplasm] -> H+ [cytosol] + Indole [cytosol]
   Genes: k141_3107_158 or (k141_1373_58 and k141_3107_158)

100. L-alanyl-L-glutamate transport in via proton symport (periplasm)
   L-alanine-L-glutamate [periplasm] + H+ [periplasm] -> L-alanine-L-glutamate [cytosol] + H+ [cytosol]
   Genes: k141_1711_1

101. Lactose transport via proton aniport (periplasm)
   H+ [periplasm] + Lactose [cytosol] -> H+ [cytosol] + Lactose [periplasm]
   Genes: k141_2914_3

102. L-leucine transport via ABC system (periplasm)
   ATP [cytosol] + H2O [cytosol] + L-Leucine [periplasm] -> ADP [cytosol] + H+ [cytosol] + L-Leucine [cytosol] + Phosphate [cytosol]
   Genes: k141_3074_50 or k141_3074_52 or (k141_1198_104 and k141_3074_50) or (k141_3074_50 and k141_3679_1)

103. L-Lyxose transport via proton symport (periplasm)
   H+ [periplasm] + L-Lyxose [periplasm] -> H+ [cytosol] + L-Lyxose [cytosol]
   Genes: k141_578_19

104. L-lactate reversible transport via proton symport (periplasm)
   H+ [periplasm] + L-Lactate [periplasm] -> H+ [cytosol] + L-Lactate [cytosol]
   Genes: k141_2757_316

105. Maltohexaose transport via ABC system (periplasm)
   ATP [cytosol] + H2O [cytosol] + Maltohexaose [periplasm] -> ADP [cytosol] + H+ [cytosol] + Maltohexaose [cytosol] + Phosphate [cytosol]

106. Maltose transport via PEP:Pyr PTS (periplasm)
   Maltose [periplasm] + Phosphoenolpyruvate [cytosol] -> Maltose 6'-phosphate [cytosol] + Pyruvate [cytosol]
   Genes: k141_1198_79

107. Malate transport via proton symport (3 H) (periplasm)
   3 H+ [periplasm] + L-Malate [periplasm] -> 3 H+ [cytosol] + L-Malate [cytosol]
   Genes: k141_2757_414

108. D-mannose transport via PEP:Pyr PTS (periplasm)
   D-Mannose [periplasm] + Phosphoenolpyruvate [cytosol] -> D-Mannose 6-phosphate [cytosol] + Pyruvate [cytosol]
   Genes: k141_1198_79

109. Methanol reversible transport via diffusion (periplasm)
   Methanol [periplasm] <-> Methanol [cytosol]
   Genes: none (spontaneous)

110. 1-O-methyl-Beta-D-glucuronate transport via proton symport (periplasm)
   H+ [periplasm] + 1-O-methyl-Beta-D-glucuronate [periplasm] -> H+ [cytosol] + 1-O-methyl-Beta-D-glucuronate [cytosol]
   Genes: k141_3467_421

111. L-methionine transport via ABC system (periplasm)
   ATP [cytosol] + H2O [cytosol] + L-Methionine [periplasm] -> ADP [cytosol] + H+ [cytosol] + L-Methionine [cytosol] + Phosphate [cytosol]
   Genes: k141_1198_74 or k141_2416_35 or k141_3074_52 or k141_3467_571 or (k141_1198_17 and k141_2416_35) or (k141_1198_17 and k141_3467_571) or (k141_1198_18 and k141_2416_35)

112. Magnesium transport in via proton symport (periplasm)
   H+ [periplasm] + Magnesium [periplasm] -> H+ [cytosol] + Magnesium [cytosol]
   Genes: k141_2757_306

113. Methanesulfonate transport via ABC system (periplasm)
   ATP [cytosol] + H2O [cytosol] + Methanesulfonate [periplasm] -> ADP [cytosol] + H+ [cytosol] + Methanesulfonate [cytosol] + Phosphate [cytosol]
   Genes: k141_2757_410

114. Passive diffusion
   M-Xylene [periplasm] <-> M-Xylene [cytosol]

115. Nitrogen exchange, diffusion (periplasm)
   Nitrogen [periplasm] <-> Nitrogen [cytosol]

116. Ammonia transport out via proton antiport
   H+ [periplasm] + Ammonium [cytosol] -> H+ [cytosol] + Ammonium [periplasm]
   Genes: k141_2757_349

117. NMN permease (periplasm)
   NMN [periplasm] -> NMN [cytosol]
   Genes: k141_374_78

118. Nitrate transport via ABC system (periplasm), EC 3.6.3.26
   ATP [cytosol] + H2O [cytosol] + Nitrate [periplasm] -> ADP [cytosol] + H+ [cytosol] + Nitrate [cytosol] + Phosphate [cytosol]
   Genes: k141_2757_68

119. Ornithine transport via ABC system (periplasm), EC 3.6.3.21
   ATP [cytosol] + H2O [cytosol] + Ornithine [periplasm] -> ADP [cytosol] + H+ [cytosol] + Ornithine [cytosol] + Phosphate [cytosol]
   Genes: k141_1702_1 or k141_2105_96

120. Phosphatidate transport via ABC system (n-C12:0, periplasm)
   ATP [cytosol] + H2O [cytosol] + 1,2-didodecanoyl-sn-glycerol 3-phosphate [cytosol] -> ADP [cytosol] + H+ [cytosol] + 1,2-didodecanoyl-sn-glycerol 3-phosphate [periplasm] + Phosphate [cytosol]
   Genes: k141_3691_254

121. Phosphatidate transport via ABC system (n-C14:0, periplasm)
   ATP [cytosol] + H2O [cytosol] + 1,2-ditetradecanoyl-sn-glycerol 3-phosphate [cytosol] -> ADP [cytosol] + H+ [cytosol] + 1,2-ditetradecanoyl-sn-glycerol 3-phosphate [periplasm] + Phosphate [cytosol]
   Genes: k141_3691_254

122. Phosphatidate transport via ABC system (n-C14:1, periplasm)
   ATP [cytosol] + H2O [cytosol] + 1,2-ditetradec-7-enoyl-sn-glycerol 3-phosphate [cytosol] -> ADP [cytosol] + H+ [cytosol] + 1,2-ditetradec-7-enoyl-sn-glycerol 3-phosphate [periplasm] + Phosphate [cytosol]
   Genes: k141_3691_254